NAD metabolism in Sarcina nov ERR171266
Subsystem of AGORA2 Sarcina nov ERR171266, a genome-scale metabolic model of Sarcina nov ERR171266, version 2.01. It holds 16 reactions and 12 genes.

1. L-aspartate oxidase, EC 1.4.3.16
   L-aspartate + H2O + O2 => Hydrogen peroxide + Ammonium + Oxaloacetate  (cytosol)
   Genes: ERR171266.contigs.RAST.CDS.2716

2. L-aspartate oxidase, EC 1.4.3.16
   L-aspartate + Fumarate => H+ + Iminoaspartate + Succinate  (cytosol)

3. quinolinate synthase, EC 4.1.99.-
   Dihydroxyacetone phosphate + Iminoaspartate => 2 H2O + phosphate + quinolinate(2-)  (cytosol)
   Genes: ERR171266.contigs.RAST.CDS.2715

4. Nicotinate-Nucleotide Diphosphorylase (Carboxylating), EC 2.4.2.19
   2 H+ + 5-Phospho-alpha-D-ribose 1-diphosphate + quinolinate(2-) => CO2 + Nicotinate D-ribonucleotide + Diphosphate  (cytosol)
   Genes: ERR171266.contigs.RAST.CDS.2717

5. Nicotinate-Nucleotide Adenylyltransferase, EC 2.7.7.1, 2.7.7.18
   ATP + H+ + Nicotinate D-ribonucleotide => Deamino-NAD+ + Diphosphate  (cytosol)
   Genes: ERR171266.contigs.RAST.CDS.988

6. NAD synthase (nh3), EC 6.3.1.5, 6.3.5.1
   ATP + Deamino-NAD+ + Ammonium => AMP + H+ + NAD+ + Diphosphate  (cytosol)
   Genes: ERR171266.contigs.RAST.CDS.3012

7. NAD Synthase (Glutamine-Hydrolysing), EC 6.3.5.1
   ATP + Deamino-NAD+ + L-glutamine + H2O => AMP + L-glutamate + H+ + NAD+ + Diphosphate  (cytosol)
   Genes: ERR171266.contigs.RAST.CDS.3012

8. Nicotinate-nucleotide dimethylbenzimidazole phosphoribosyltransferase, EC 2.4.2.21
   5,6-Dimethylbenzimidazole + Nicotinate D-ribonucleotide => N1-(5-Phospho-alpha-D-ribosyl)-5,6-dimethylbenzimidazole + H+ + Nicotinate  (cytosol)
   Genes: ERR171266.contigs.RAST.CDS.2090

9. NAPRTase, EC 2.4.2.11
   H+ + Nicotinate + 5-Phospho-alpha-D-ribose 1-diphosphate => Nicotinate D-ribonucleotide + Diphosphate  (cytosol)
   Genes: ERR171266.contigs.RAST.CDS.394

10. Nicotinate D-Ribonucleotide Phosphohydrolase, EC 3.1.3.-, 3.1.3.5
   H2O + Nicotinate D-ribonucleotide => Nicotinate D-ribonucleoside + phosphate  (cytosol)
   Genes: ERR171266.contigs.RAST.CDS.2258

11. nucleotide phosphatase, EC 2.4.2.1
   H+ + Nicotinate + alpha-D-Ribose 1-phosphate <=> Nicotinate D-ribonucleoside + phosphate  (cytosol)
   Genes: ERR171266.contigs.RAST.CDS.1739 or ERR171266.contigs.RAST.CDS.1032

12. L-aspartate oxidase, EC 1.4.3.16
   L-aspartate + O2 => Hydrogen peroxide + H+ + Iminoaspartate  (cytosol)
   Genes: ERR171266.contigs.RAST.CDS.2716

13. NAD Kinase, EC 2.7.1.23
   ATP + NAD+ => ADP + H+ + NADP+  (cytosol)
   Genes: ERR171266.contigs.RAST.CDS.1672

14. NAD kinase (dTTP), EC 2.7.1.23
   dTTP + NAD+ => dTDP + H+ + NADP+  (cytosol)
   Genes: ERR171266.contigs.RAST.CDS.1672

15. Purine-Nucleoside Phosphorylase, EC 2.4.2.-, 2.4.2.1
   phosphate + N-Ribosylnicotinamide <=> H+ + Nicotinamide + alpha-D-Ribose 1-phosphate  (cytosol)
   Genes: ERR171266.contigs.RAST.CDS.1032 or ERR171266.contigs.RAST.CDS.1739

16. nicotinamidase, EC 3.5.1.19
   H2O + Nicotinamide => Nicotinate + Ammonium  (cytosol)
   Genes: ERR171266.contigs.RAST.CDS.2136

Genes: ERR171266.contigs.RAST.CDS.2716, ERR171266.contigs.RAST.CDS.1672, ERR171266.contigs.RAST.CDS.3012, ERR171266.contigs.RAST.CDS.394, ERR171266.contigs.RAST.CDS.2136, ERR171266.contigs.RAST.CDS.988, ERR171266.contigs.RAST.CDS.2090, ERR171266.contigs.RAST.CDS.2717, ERR171266.contigs.RAST.CDS.1739, ERR171266.contigs.RAST.CDS.1032, ERR171266.contigs.RAST.CDS.2258, ERR171266.contigs.RAST.CDS.2715